NP_bin_11_pep (JianfengLiu1/Biohydrogen_GEMs_iMeta): genome-scale metabolic model of an organism or community that the file does not name
File NP_bin_11_pep.xml in the GitHub repository JianfengLiu1/Biohydrogen_GEMs_iMeta.

The model has 669 reactions, 534 metabolites and 118 genes. Metabolites by compartment: cytosol 413, extracellular space 105, periplasm 16.
The model file names no subsystems; reactions are grouped by the subsystem or pathway that their identifiers have in BiGG, VMH, KEGG or MetaCyc, so a group may be only a fragment of its pathway.

Subsystems (reactions, genes):
- Exchange and demand reactions: 106, 0
- Nucleotide Salvage Pathway: 53, 19
- Cofactor and Prosthetic Group Biosynthesis: 52, 9
- Transport: 48, 15
- Amino Acid Metabolism: 22, 3
- Alternate Carbon Metabolism: 21, 15
- Transport, extracellular: 17, 6
- Reactions with no subsystem: 17, 4
- Pyrimidine metabolism: 16, 2
- Purine and Pyrimidine Biosynthesis: 15, 10
- Glycolysis / Gluconeogenesis: 15, 12
- Cell Envelope Biosynthesis: 13, 2
- Nucleotide Metabolism: 12, 3
- Tyrosine, Tryptophan, and Phenylalanine Metabolism: 12, 0
- Transport, Inner Membrane: 11, 3
- Methionine Metabolism: 11, 2
- Pentose phosphate pathway: 11, 7
- Valine, leucine, and isoleucine metabolism: 10, 0
- Transport, Outer Membrane Porin: 8, 0
- Aromatic Compound degradation: 8, 0
- Threonine and Lysine Metabolism: 8, 0
- Histidine metabolism: 7, 1
- Cofactor biosynthesis: Thiamine (B1): 7, 0
- Pyruvate metabolism: 6, 4
- Glycine and Serine Metabolism: 6, 1
- Oxidative Phosphorylation: 5, 2
- Cofactor and Prosthetic Group Metabolism: 5, 2
- Folate Metabolism: 5, 1
- Alanine and Aspartate Metabolism: 4, 1
- ATP-driven transport: 4, 2
- Fructose and mannose metabolism: 4, 3
- Glycerophospholipid metabolism: 4, 2
- Galactose metabolism: 4, 3
- Purine metabolism: 4, 1
- Citric Acid Cycle: 4, 0
- Central Metabolism: 4, 1
- Folate biosynthesis: 4, 0
- D-Arginine and D-ornithine metabolism: 4, 0
- Cysteine Metabolism: 3, 2
- Starch and sucrose metabolism: 3, 1
- Glutamate metabolism: 3, 3
- Inorganic Ion Transport and Metabolism: 3, 0
- Anaplerotic Reactions: 3, 1
- Xylan Metabolism: 3, 2
- Lysine biosynthesis: 3, 0
- Murein Recycling: 2, 1
- Riboflavin metabolism: 2, 0
- Selenoamino acid metabolism: 2, 1
- Glycine, serine and threonine metabolism: 2, 1
- Nitrogen metabolism: 2, 1
- Energy Production and Conversion: 2, 2
- Glucan Metabolism: 2, 1
- Carbohydrate Metabolism: 2, 2
- Oxidoreduction of electron transfer metabolites: 2, 3
- Nucleotides and nucleic acids: 2, 0
- Arginine and proline metabolism: 2, 1
- Thiamine metabolism: 2, 0
- Cell Wall/Membrane/Envelope Metabolism: 2, 1
- Sulfur metabolism: 2, 0
- Vitamins and Cofactor Biosynthesis: 2, 0
- Purine metabolism (De novo): 2, 0
- Stickland Reaction: 2, 0
- Amino acids and related molecules: 2, 0
- Amino acid metabolism: Valine, Leucine and Isoleucine biosynthesis: 2, 0
- Phenylalanine, tyrosine and tryptophan biosynthesis: 2, 0
- Carbohydrates and related molecules: 1, 1
- Ubiquinone Biosynthesis: 1, 0
- ARG transport: 1, 0
- Transport, Outer Membrane: 1, 0
- Transport of unknown mechanism: 1, 0
- Secondary transporters: 1, 0
- One carbon pool by folate: 1, 0
- Alternate Carbon and Nitrogen source, D Amino acids Metabolism: 1, 0
- Iron uptake and metabolism: 1, 0
- Butanoate metabolism: 1, 0
- Laminarine Metabolism: 1, 1
- Terpenoid backbone biosynthesis: 1, 1
- Cofactor and Prosthetic Group Biosynthesis, Terpenoid backbone biosynthesis: 1, 0
- Lipid Metabolism: 1, 1
- NAD Metabolism: 1, 2
- Other: 1, 0
- TCA cycle: 1, 1
- Translation: 1, 1
- Phosphate and sulfur: 1, 0
- PEP-dependent transporter: 1, 0
- Aminosugar metabolism: 1, 1
- Amino sugar and nucleotide sugar metabolism: 1, 0
- Channel-type facilitator: 1, 1
- Biomass and maintenance functions: 1, 0
- Lysine metabolism: 1, 0
- Energy Metabolism: 1, 0
- Vitamins & Cofactor Biosynthesis: 1, 0
- Pantothenate and CoA biosynthesis: 1, 0
- Glutathione metabolism: 1, 0
- Sulfite metabolism: 1, 0
- Nucleotides: 1, 0
- CoA Biosynthesis: 1, 0
- Wood Ljungadhl Pathway: 1, 0
- L-alpha-aminoadipic acid (L-AAA) biosynthesis: 1, 0
- Valine, leucine and isoleucine biosynthesis: 1, 0
- Tryptophan metabolism: 1, 0
- Pyrimidine metabolism (De novo): 1, 0
- Nicotinate and nicotinamide metabolism: 1, 0
- Intracellular demand: 1, 0
- Glycerolipid metabolism: 1, 0
- Ubiquinone and other terpenoid-quinone biosynthesis: 1, 0

Biomass reaction Biomass reaction: 0.000223 10-Formyltetrahydrofolate + 0.513689 L-Alanine + 0.000223 S-Adenosyl-L-methionine + 0.295792 L-Arginine + 0.241055 L-Asparagine + 0.241055 L-Aspartate + 54.1248 ATP + 0.005205 Calcium + 0.005205 Chloride + 0.000576 Coenzyme A + 0.0001 Co2+ + 0.133508 CTP + 0.000709 Copper + 0.09158 L-Cysteine + 0.026166 DATP + 0.027017 DCTP + 0.027017 DGTP + 0.026166 DTTP + 0.000223 Flavin adenine dinucleotide oxidized + 0.006715 Fe2+ + 0.007808 Iron (Fe3+) + 0.26316 L-Glutamine + 0.26316 L-Glutamate + 0.612638 Glycine + 0.215096 GTP + 48.6015 H2O + 0.094738 L-Histidine + 0.290529 L-Isoleucine + 0.195193 Potassium + 0.450531 L-Leucine + 0.343161 L-Lysine + 0.153686 L-Methionine + 0.008675 Magnesium + 0.000223 5,10-Methylenetetrahydrofolate + 0.000691 Manganese + 0.0001 Menaquinol 8 + 0.001831 Nicotinamide adenine dinucleotide + 0.000447 Nicotinamide adenine dinucleotide phosphate + 0.185265 L-Phenylalanine + 0.221055 L-Proline + 0.000223 Pyridoxal 5'-phosphate + 0.000223 Riboflavin C17H20N4O6 + 0.215792 L-Serine + 0.004338 Sulfate + 0.000223 5,6,7,8-Tetrahydrofolate + 0.000223 Thiamine diphosphate + 0.253687 L-Threonine + 0.056843 L-Tryptophan + 0.137896 L-Tyrosine + 0.1 Undecaprenyl-diphospho-N-acetylmuramoyl-(N-acetylglucosamine)-L-ala-D-glu-meso-2,6-diaminopimeloyl-D-ala-D-ala + 0.144104 UTP + 0.423162 L-Valine + 0.000341 Zinc => 53.95 ADP + 53.95 H+ + 53.9457 Phosphate + 0.773903 Diphosphate